A KEGG organism pathway
Organism: Pseudomonas protegens Cab57 (Prokaryotes > Bacteria > other Gammaproteobacteria > Pseudomonas)
Genes are placed on KEGG's reference pathway by orthology. The organism may not use every step.

## Reaction sequence 1
1. L-Aspartate => Iminoaspartate. L-Aspartate + Oxygen <=> Iminoaspartate + Hydrogen peroxide (R00481, EC 1.4.3.16). Catalysed by L-aspartate oxidase: PPC_1500.
2. Iminoaspartate => Quinolinate. Quinolinate + 2 H2O + Orthophosphate <=> Iminoaspartate + Glycerone phosphate (R04292, EC 2.5.1.72). Catalysed by quinolinate synthase: PPC_4748.
3. Quinolinate => Nicotinate D-ribonucleotide. Nicotinate D-ribonucleotide + Diphosphate + CO2 <=> Quinolinate + 5-Phospho-alpha-D-ribose 1-diphosphate (R03348, EC 2.4.2.19). Catalysed by nicotinate-nucleotide pyrophosphorylase (carboxylating): PPC_0885.
4. Nicotinate D-ribonucleotide <=> Deamino-NAD+. ATP + Nicotinate D-ribonucleotide <=> Diphosphate + Deamino-NAD+ (R03005, EC 2.7.7.18). Catalysed by nicotinate-nucleotide adenylyltransferase: PPC_2504, nadD (PPC_5424).
5. Deamino-NAD+ => NAD+. ATP + Deamino-NAD+ + Ammonia <=> AMP + Diphosphate + NAD+ (R00189, EC 6.3.1.5). Catalysed by NAD+ synthase: nadE (PPC_0605), nadE_1 (PPC_2507).

## Further reactions
* Succinate semialdehyde => Succinate. Succinate semialdehyde + NAD+ + H2O <=> Succinate + NADH + H+ (R00713, EC 1.2.1.16, 1.2.1.24). Catalysed by succinate-semialdehyde dehydrogenase / glutarate-semialdehyde dehydrogenase: PPC_0193; succinate-semialdehyde dehydrogenase: yneI (PPC_3932).
* Succinate semialdehyde => Succinate. Succinate semialdehyde + NADP+ + H2O <=> Succinate + NADPH + H+ (R00714, EC 1.2.1.16, 1.2.1.79). Catalysed by succinate-semialdehyde dehydrogenase / glutarate-semialdehyde dehydrogenase: PPC_0193; succinate-semialdehyde dehydrogenase: yneI.
* Nicotinate D-ribonucleotide <=> Nicotinate. Nicotinate D-ribonucleotide + Diphosphate + ADP + Orthophosphate <=> Nicotinate + 5-Phospho-alpha-D-ribose 1-diphosphate + ATP + H2O + H+ (R01724, EC 6.3.4.21). Catalysed by nicotinate phosphoribosyltransferase: PPC_0606, pncB_1 (PPC_2506).
* Nicotinate D-ribonucleotide => Nicotinate D-ribonucleoside. Nicotinate D-ribonucleotide + H2O <=> Nicotinate D-ribonucleoside + Orthophosphate (R03346, EC 3.1.3.5). Catalysed by 5'/3'-nucleotidase: surE (PPC_1243).
* Deamino-NAD+ => Nicotinate D-ribonucleotide. Deamino-NAD+ + H2O <=> AMP + Nicotinate D-ribonucleotide (R03004, EC 3.6.1.22, 3.6.1.9). Catalysed by NAD+ diphosphatase: nudC (PPC_3289); nucleoside triphosphate diphosphatase: mazG (PPC_4554).
* Nicotinamide => Nicotinate. Nicotinamide + H2O <=> Nicotinate + Ammonia (R01268, EC 3.5.1.19). Catalysed by nicotinamidase/pyrazinamidase: PPC_2505.
* NAD+ => Nicotinamide D-ribonucleotide. NAD+ + H2O <=> AMP + Nicotinamide D-ribonucleotide (R00103, EC 3.6.1.22, 3.6.1.9). Catalysed by NAD+ diphosphatase: nudC; nucleoside triphosphate diphosphatase: mazG.
* Nicotinamide D-ribonucleotide <=> NAD+. ATP + Nicotinamide D-ribonucleotide <=> Diphosphate + NAD+ (R00137, EC 2.7.7.18). Catalysed by nicotinate-nucleotide adenylyltransferase: PPC_2504, nadD.
* NAD+ => NADP+. ATP + NAD+ <=> ADP + NADP+ (R00104, EC 2.7.1.23). Catalysed by NAD+ kinase: ppnK (PPC_3310).
* NAD+ <=> NADP+. NADPH + NAD+ <=> NADP+ + NADH (R00112, EC 1.6.1.1). Catalysed by NAD(P) transhydrogenase: PPC_2030.
* NAD+ => Nicotinamide. NAD+ + Histone N6-acetyl-L-lysine + H2O <=> Nicotinamide + Histone-L-lysine + O-Acetyl-ADP-ribose + H+ (R10633, EC 2.3.1.286). Catalysed by NAD-dependent protein deacetylase/lipoamidase: PPC_2492.
* NAD+ => Nicotinamide. NAD+ + Protein N6-acetyl-L-lysine + H2O <=> Nicotinamide + Protein lysine + O-Acetyl-ADP-ribose + H+ (R10634, EC 2.3.1.286). Catalysed by NAD-dependent protein deacetylase/lipoamidase: PPC_2492.
* NAD+ <=> NADP+. NADPH + NAD+ + H+ <=> NADP+ + NADH + H+ (R13176, EC 7.1.1.1). Catalysed by proton-translocating NAD(P)+ transhydrogenase subunit alpha: pntAb2 (PPC_0120), PPC_0121; proton-translocating NAD(P)+ transhydrogenase subunit beta: PPC_0119.
* Nicotinamide D-ribonucleotide => Nicotinate D-ribonucleotide. Nicotinamide D-ribonucleotide + H2O <=> Nicotinate D-ribonucleotide + Ammonia (R02322, EC 3.5.1.42). Catalysed by nicotinamide-nucleotide amidase: PPC_1285.
* Nicotinamide D-ribonucleotide => Nicotinamide-beta-riboside. Nicotinamide D-ribonucleotide + H2O <=> Nicotinamide-beta-riboside + Orthophosphate (R02323, EC 3.1.3.5). Catalysed by 5'/3'-nucleotidase: surE.

The pathway described above: Nicotinate and nicotinamide metabolism - Pseudomonas protegens Cab57
KEGG pathway ppro00760
Class: Metabolism > Metabolism of cofactors and vitamins

## Modules complete in this genome
* NAD biosynthesis, aspartate => quinolinate => NAD (M00115)
